# Amino sugar and nucleotide sugar metabolism - Listeria monocytogenes Finland 1998
KEGG pathway lms00520
Organism: Listeria monocytogenes Finland 1998 (Prokaryotes > Bacteria > Bacilli > Listeria)
Genes are placed on KEGG's reference pathway by orthology. The organism may not use every step.
Class: Metabolism > Glycan biosynthesis and metabolism

UDP-MurNAc biosynthesis, Fru-6P => UDP-MurNAc (module M00995, complete in this genome):
Step 1: D-Fructose 6-phosphate => D-Glucosamine 6-phosphate. L-Glutamine + D-Fructose 6-phosphate <=> L-Glutamate + D-Glucosamine 6-phosphate (R00768, EC 2.6.1.16). Catalysed by glutamine---fructose-6-phosphate transaminase (isomerizing): LMLG_2947.
Step 2: D-Glucosamine 6-phosphate <=> alpha-D-Glucosamine 1-phosphate. alpha-D-Glucosamine 1-phosphate <=> D-Glucosamine 6-phosphate (R02060, EC 5.4.2.10). Catalysed by phosphoglucosamine mutase: LMLG_2233.
Step 3: alpha-D-Glucosamine 1-phosphate => N-Acetyl-alpha-D-glucosamine 1-phosphate. Acetyl-CoA + alpha-D-Glucosamine 1-phosphate <=> CoA + N-Acetyl-alpha-D-glucosamine 1-phosphate (R05332, EC 2.3.1.157). Catalysed by bifunctional UDP-N-acetylglucosamine pyrophosphorylase / glucosamine-1-phosphate N-acetyltransferase: LMLG_2387.
Step 4: N-Acetyl-alpha-D-glucosamine 1-phosphate => UDP-N-acetyl-alpha-D-glucosamine. UTP + N-Acetyl-alpha-D-glucosamine 1-phosphate <=> Diphosphate + UDP-N-acetyl-alpha-D-glucosamine (R00416, EC 2.7.7.23). Catalysed by bifunctional UDP-N-acetylglucosamine pyrophosphorylase / glucosamine-1-phosphate N-acetyltransferase: LMLG_2387.
Step 5: UDP-N-acetyl-alpha-D-glucosamine => UDP-N-acetyl-3-(1-carboxyvinyl)-D-glucosamine. Phosphoenolpyruvate + UDP-N-acetyl-alpha-D-glucosamine <=> UDP-N-acetyl-3-(1-carboxyvinyl)-D-glucosamine + Orthophosphate (R00660, EC 2.5.1.7). Catalysed by UDP-N-acetylglucosamine 1-carboxyvinyltransferase: LMLG_1879, LMLG_2761.
Step 6: UDP-N-acetyl-3-(1-carboxyvinyl)-D-glucosamine => UDP-N-acetylmuramate. UDP-N-acetylmuramate + NAD+ <=> UDP-N-acetyl-3-(1-carboxyvinyl)-D-glucosamine + NADH + H+ (R03191, EC 1.3.1.98). Catalysed by UDP-N-acetylmuramate dehydrogenase: LMLG_2977. Alternatively: UDP-N-acetylmuramate + NADP+ <=> UDP-N-acetyl-3-(1-carboxyvinyl)-D-glucosamine + NADPH + H+ (R03192, EC 1.3.1.98). Catalysed by UDP-N-acetylmuramate dehydrogenase: LMLG_2977.

UDP-Glc biosynthesis, Glc => UDP-Glc (module M00549, complete in this genome):
Step 1: alpha-D-Glucose => alpha-D-Glucose 6-phosphate. ATP + alpha-D-Glucose <=> ADP + alpha-D-Glucose 6-phosphate (R01786, EC 2.7.1.2). Catalysed by glucokinase: LMLG_1922.
Step 2: alpha-D-Glucose 6-phosphate <=> D-Glucose 1-phosphate. D-Glucose 1-phosphate <=> alpha-D-Glucose 6-phosphate (R00959, EC 5.4.2.2). Catalysed by phosphoglucomutase: LMLG_1823.
Step 3: D-Glucose 1-phosphate <=> UDP-glucose. UTP + D-Glucose 1-phosphate <=> Diphosphate + UDP-glucose (R00289, EC 2.7.7.9). Catalysed by UTP--glucose-1-phosphate uridylyltransferase: LMLG_2307.

GDP-Man biosynthesis, Fru-6P => GDP-Man (module M01000, partly present):
Step 1: D-Fructose 6-phosphate <=> D-Mannose 6-phosphate. D-Mannose 6-phosphate <=> D-Fructose 6-phosphate (R00772, EC 5.3.1.8). Catalysed by mannose-6-phosphate isomerase: LMLG_0316.
Step 2: D-Mannose 6-phosphate <=> D-Mannose 1-phosphate (R01818, EC 5.4.2.8). Catalysed by phosphomannomutase: LMLG_1350.
Step 3: D-Mannose 1-phosphate <=> GDP-mannose. Reaction R00885. No gene is listed for this step.

Further reactions:
* UDP-glucose <=> UDP-alpha-D-galactose (R00291, EC 5.1.3.2). Catalysed by UDP-glucose 4-epimerase: LMLG_1825.
* D-Glucosamine 6-phosphate => D-Fructose 6-phosphate. D-Glucosamine 6-phosphate + H2O <=> D-Fructose 6-phosphate + Ammonia (R00765, EC 3.5.99.6). Catalysed by glucosamine-6-phosphate deaminase: LMLG_0958, LMLG_1447.
* UDP-N-acetyl-alpha-D-glucosamine <=> UDP-N-acetyl-D-mannosamine (R00420, EC 5.1.3.14). Catalysed by UDP-N-acetylglucosamine 2-epimerase (non-hydrolysing): LMLG_1891.
* Chitin => N-Acetyl-D-glucosamine. Chitin + H2O <=> N-Acetyl-D-glucosamine + Chitin (R01206, EC 3.2.1.14). Catalysed by chitinase: LMLG_0056, LMLG_2254.
* N-Acetyl-D-mannosamine 6-phosphate <=> N-Acetyl-D-glucosamine 6-phosphate. N-Acetyl-D-glucosamine 6-phosphate <=> N-Acetyl-D-mannosamine 6-phosphate (R02087, EC 5.1.3.9). Catalysed by N-acylglucosamine-6-phosphate 2-epimerase: LMLG_0224.
* N-Acetyl-D-glucosamine 6-phosphate => D-Glucosamine 6-phosphate. N-Acetyl-D-glucosamine 6-phosphate + H2O <=> D-Glucosamine 6-phosphate + Acetate (R02059, EC 3.5.1.25). Catalysed by N-acetylglucosamine-6-phosphate deacetylase: LMLG_0318, LMLG_1446.
* N-Acetyl-D-glucosamine => N-Acetyl-D-glucosamine 6-phosphate. Protein N(pi)-phospho-L-histidine + N-Acetyl-D-glucosamine <=> Protein histidine + N-Acetyl-D-glucosamine 6-phosphate (R05199, EC 2.7.1.193). Catalysed by sugar PTS system EIIA component: LMLG_2793.
* Chitin => Chitobiose. Chitin + H2O <=> Chitobiose + Chitin (R02334, EC 3.2.1.14). Catalysed by chitinase: LMLG_0056, LMLG_2254.
* N-Acetylmuramate => N-Acetylmuramic acid 6-phosphate. N-Acetylmuramate + Protein N(pi)-phospho-L-histidine <=> N-Acetylmuramic acid 6-phosphate + Protein histidine (R08559, EC 2.7.1.192). Catalysed by sugar PTS system EIIA component: LMLG_2793.
* alpha-D-Glucose 6-phosphate <=> beta-D-Fructose 6-phosphate (R02740, EC 5.3.1.9). Catalysed by glucose-6-phosphate isomerase: LMLG_2664.
* alpha-D-Glucose 6-phosphate <=> D-Fructose 6-phosphate (R13199, EC 5.3.1.9). Catalysed by glucose-6-phosphate isomerase: LMLG_2664.
* D-Glucose 1-phosphate => dTDP-glucose. dTTP + D-Glucose 1-phosphate <=> Diphosphate + dTDP-glucose (R02328, EC 2.7.7.24). Catalysed by glucose-1-phosphate thymidylyltransferase: LMLG_2304.
* D-Mannose => D-Mannose 6-phosphate. Protein N(pi)-phospho-L-histidine + D-Mannose <=> Protein histidine + D-Mannose 6-phosphate (R02630, EC 2.7.1.191). Catalysed by mannose PTS system EIIA component: LMLG_0153, LMLG_0434, LMLG_1621; mannose PTS system EIIAB component: LMLG_0066; mannose PTS system EIIC component: LMLG_0065, LMLG_0151, LMLG_1618; mannose PTS system EIID component: LMLG_0064, LMLG_0150, LMLG_1617.
* D-Fructose => D-Fructose 6-phosphate. ATP + D-Fructose <=> ADP + D-Fructose 6-phosphate (R00760, EC 2.7.1.4). Catalysed by fructokinase: LMLG_1657.
* D-Glucose => alpha-D-Glucose 6-phosphate. Protein N(pi)-phospho-L-histidine + D-Glucose <=> Protein histidine + alpha-D-Glucose 6-phosphate (R02738, EC 2.7.1.199). Catalysed by sugar PTS system EIIA component: LMLG_2793.

Compounds on the reference map, across all species:
UDP-glucose; D-Glucose; UDP-N-acetyl-alpha-D-glucosamine; UDP-alpha-D-galactose; D-Fructose 6-phosphate; D-Fructose; GDP-mannose; D-Glucose 1-phosphate; N-Acetyl-D-glucosamine; D-Mannose; UDP-glucuronate; D-Xylose; UDP-D-xylose; D-Glucuronate; UDP-N-acetyl-D-galactosamine; D-Arabinose; L-Arabinose; alpha-D-Glucose; D-Mannose 6-phosphate; GDP-L-fucose; D-Glucosamine; D-Galacturonate; D-Glucosamine 6-phosphate; N-Acetyl-D-glucosamine 6-phosphate; GDP-glucose; alpha-D-Galactose 1-phosphate; Chitin; ADP-glucose; CDP-glucose; UDP-D-galacturonate; D-Mannose 1-phosphate; N-Acetyl-D-mannosamine; alpha-D-Glucose 6-phosphate; Pectin; Chitosan; dTDP-glucose; UDP-L-arabinose; GDP-D-mannuronate; alpha-D-Galactose; L-Fucose; UDP-N-acetylmuramate; N-Acetyl-D-galactosamine; UDP-N-acetyl-D-mannosamine; UDP-apiose; Chitobiose; D-Galactosamine; GDP-L-galactose; 1,4-beta-D-Xylan; Arabinan; N-Acetylmuramate; L-Fucose 1-phosphate; UDP-alpha-D-galactofuranose; alpha-D-Xylose 1-phosphate; beta-L-Arabinose 1-phosphate; 1-Phospho-alpha-D-galacturonate; N-Acetyl-D-mannosamine 6-phosphate; N-Acetyl-alpha-D-glucosamine 1-phosphate; UDP-N-acetyl-3-(1-carboxyvinyl)-D-glucosamine; D-Glucuronate 1-phosphate; D-Glucosaminide; alpha-D-Glucosamine 1-phosphate; N-Acetyl-D-galactosamine 6-phosphate; D-Galactosamine 6-phosphate; UDP-6-sulfoquinovose; GDP-L-gulose; alpha-D-Arabinopyranose 1-phosphate; N-Acetylmuramic acid 6-phosphate; GDP-D-arabinopyranose; N-Acetyl-alpha-D-galactosamine 1-phosphate; UDP-L-arabinofuranose; 1,6-Anhydro-N-acetyl-beta-muramate; N-Acetylmuramic acid alpha-1-phosphate; alpha-D-Galactosamine 1-phosphate

Modules complete in this genome:
* UDP-Glc biosynthesis, Glc => UDP-Glc (M00549)
* UDP-GlcNAc biosynthesis, prokaryotes, Fru-6P => UDP-GlcNAc (M00909)
* UDP-MurNAc biosynthesis, Fru-6P => UDP-MurNAc (M00995)

Related pathways:
* Glycolysis / Gluconeogenesis; Pentose and glucuronate interconversions; Fructose and mannose metabolism; Galactose metabolism; Starch and sucrose metabolism; Streptomycin biosynthesis; Polyketide sugar unit biosynthesis; Acarbose and validamycin biosynthesis; Biosynthesis of various nucleotide sugars; Peptidoglycan biosynthesis
